Phenylobacterium-zucineum (paromita98/RECONSTRUCTION-OF-GENOME-SCALE-METABOLIC-MODEL): chorismate biosynthesis from 3-dehydroquinate
Organism: Phenylobacterium zucineum
6 reactions and 3 genes.

reaction | equation | compartment | EC | gene rule | PMID
ATP:shikimate 3-phosphotransferase | ATP + Shikimate -> H+ + ADP + 3-phosphoshikimate | cytosol | 2.7.1.71 | - | -
Phosphoenolpyruvate:3-phosphoshikimate 5-O-(1-carboxyvinyl)-transferase | Phosphoenolpyruvate + 3-phosphoshikimate <-> Phosphate + 5-O--1-Carboxyvinyl-3-phosphoshikimate | cytosol | 2.5.1.19 | NC_011144_1_181766_183055 | -
5-O-(1-Carboxyvinyl)-3-phosphoshikimate phosphate-lyase (chorismate-forming) | 5-O--1-Carboxyvinyl-3-phosphoshikimate -> Phosphate + Chorismate | cytosol | 4.2.3.5, 4.6.1.4 | NC_011144_1_3141447_3142541 | -
Shikimate:NADP+ 3-oxidoreductase | NADP + Shikimate <-> H+ + NADPH + 3-Dehydroshikimate | cytosol | 1.1.1.25 | - | -
Shikimate:NADP+ 5-oxidoreductase | NADP + Shikimate <-> H+ + NADPH + 5-Dehydroshikimate | cytosol | 1.1.1.25 | - | -
3-Dehydroquinate hydro-lyase | 5-Dehydroquinate -> H2O + 3-Dehydroshikimate | cytosol | 4.2.1.10 | NC_011144_1_2072505_2072939 | -

Genes: NC_011144_1_3141447_3142541, NC_011144_1_2072505_2072939, NC_011144_1_181766_183055